Organism: Rattus norvegicus
Category: Metabolic

Summary
A triglyceride (TG, triacylglycerol, TAG, or triacylglyceride) is an ester derived from glycerol and three fatty acids. Triglycerides are the main constituents of body fat in humans and other animals, as well as vegetable fat. They are also present in the blood to enable the bidirectional transference of adipose fat and blood glucose from the liver, and are a major component of human skin oils (Wikipedia). De novo biosynthesis of triglycerides is also known as the phosphatidic acid pathway, and it is mainly associated with the liver and adipose tissue. All membrane-localized enzymes are coloured dark green in the image. First, dihydroxyacetone phosphate (or glycerone phosphate) from glycolysis is used by the cytosolic enzyme glycerol-3-phosphate dehydrogenase [NAD(+)] to synthesize sn-glycerol 3-phosphate. Second, the mitochondrial outer membrane enzyme glycerol-3-phosphate acyltransferase esterifies an acyl-group to the sn-1 position of sn-glycerol 3-phosphate to form 1-acyl-sn-glycerol 3-phosphate (lysophosphatidic acid or LPA). The next three steps are localized to the endoplasmic reticulum membrane. The enzyme 1-acyl-sn-glycerol-3-phosphate acyltransferase converts LPA into phosphatidic acid (1,2-diacyl-sn-glycerol 3-phosphate) by esterifying an acyl-group to the sn-2 position of the glycerol backbone. Next, magnesium-dependent phosphatidate phosphatase catalyzes the conversion of phosphatidic acid into diacylglycerol. Last, the enzyme diacylglycerol O-acyltransferase synthesizes triacylglycerol from diacylglycerol and a fatty acyl-CoA.

Reactions
1. NADH + Dihydroxyacetone phosphate + Hydrogen Ion => NAD + Glycerol 3-phosphate; catalyst: Glycerol-3-phosphate dehydrogenase [NAD(+)], cytoplasmic (Gpd1l)
2. alpha-Linolenoyl-CoA + Glycerol 3-phosphate => Coenzyme A + LPA(18:3(9Z,12Z,15Z)/0:0); catalyst: Glycerol-3-phosphate acyltransferase 2, mitochondrial (Gpat2)
3. Transport: LPA(18:3(9Z,12Z,15Z)/0:0) [Mitochondrial Outer Membrane] => LPA(18:3(9Z,12Z,15Z)/0:0) [Endoplasmic Reticulum Membrane]
4. Arachidonyl-CoA + LPA(18:3(9Z,12Z,15Z)/0:0) => Coenzyme A + PA(18:3(9Z,12Z,15Z)/20:4(5Z,8Z,11Z,14Z)); catalyst: 1-acylglycerol-3-phosphate O-acyltransferase 1
5. Water + PA(18:3(9Z,12Z,15Z)/20:4(5Z,8Z,11Z,14Z)) => DG(18:3(9Z,12Z,15Z)/20:4(5Z,8Z,11Z,14Z)/0:0) + Phosphate; catalyst: Lipin 2
6. DG(18:3(9Z,12Z,15Z)/20:4(5Z,8Z,11Z,14Z)/0:0) + Osbondoyl-CoA => Coenzyme A + TG(18:3(9Z,12Z,15Z)/20:4(5Z,8Z,11Z,14Z)/22:5(4Z,7Z,10Z,13Z,16Z)); catalyst: Diacylglycerol O-acyltransferase (Dgat1)

Linked pathways
Glycolysis via Dihydroxyacetone phosphate

Proteins
Glycerol-3-phosphate dehydrogenase [NAD(+)] (Gpd1l, D3ZAP9); Glycerol-3-phosphate acyltransferase 2, mitochondrial (Gpat2, D3ZI76); 1-acylglycerol-3-phosphate O-acyltransferase 1; Lipin 2; Diacylglycerol O-acyltransferase 1 (Dgat1, Q9ERM3)

Metabolites
Arachidonyl-CoA; Coenzyme A; DG(18:3(9Z,12Z,15Z)/20:4(5Z,8Z,11Z,14Z)/0:0); Dihydroxyacetone phosphate; Glycerol 3-phosphate; Hydrogen Ion; LPA(18:3(9Z,12Z,15Z)/0:0); NAD; NADH; Osbondoyl-CoA; PA(18:3(9Z,12Z,15Z)/20:4(5Z,8Z,11Z,14Z)); Phosphate; TG(18:3(9Z,12Z,15Z)/20:4(5Z,8Z,11Z,14Z)/22:5(4Z,7Z,10Z,13Z,16Z)); Water; alpha-Linolenoyl-CoA

Pathway: De Novo Triacylglycerol Biosynthesis TG(18:3(9Z,12Z,15Z)/20:4(5Z,8Z,11Z,14Z)/22:5(4Z,7Z,10Z,13Z,16Z)) (SMP0091214, PW092234)